# Biosynthesis of secondary metabolites - Etheostoma cragini (Arkansas darter) (part 1 of 3)
KEGG pathway ecra01110
Organism: Etheostoma cragini (Arkansas darter) (Eukaryotes > Animals > Fishes > other Teleostei)
Genes are placed on KEGG's reference pathway by orthology. The organism may not use every step.
Class: Pathway map

[Heme biosynthesis, animals and fungi, glycine => heme (module M00868, complete in this genome)]
1. Glycine <=> 5-Aminolevulinate. Succinyl-CoA + Glycine <=> 5-Aminolevulinate + CoA + CO2 (R00830, EC 2.3.1.37). Catalysed by 5-aminolevulinate synthase: alas1 (117943032), alas2 (117947295), 117948222.
2. 5-Aminolevulinate <=> Porphobilinogen. 2 5-Aminolevulinate <=> Porphobilinogen + 2 H2O (R00036, EC 4.2.1.24). Catalysed by porphobilinogen synthase: alad (117959795).
3. Porphobilinogen <=> Hydroxymethylbilane. 4 Porphobilinogen + H2O <=> Hydroxymethylbilane + 4 Ammonia (R00084, EC 2.5.1.61). Catalysed by hydroxymethylbilane synthase: 117941988.
4. Hydroxymethylbilane <=> Uroporphyrinogen III. Hydroxymethylbilane <=> Uroporphyrinogen III + H2O (R03165, EC 4.2.1.75). Catalysed by uroporphyrinogen-III synthase: uros (117937031).
5. Uroporphyrinogen III <=> Coproporphyrinogen III. Uroporphyrinogen III <=> Coproporphyrinogen III + 4 CO2 (R03197, EC 4.1.1.37). Catalysed by uroporphyrinogen decarboxylase: urod (117954557).
6. Coproporphyrinogen III <=> Protoporphyrinogen IX. Coproporphyrinogen III + Oxygen <=> Protoporphyrinogen IX + 2 CO2 + 2 H2O (R03220, EC 1.3.3.3). Catalysed by coproporphyrinogen III oxidase: cpox (117950653).
7. Protoporphyrinogen IX <=> Protoporphyrin. Protoporphyrinogen IX + 3 Oxygen <=> Protoporphyrin + 3 Hydrogen peroxide (R03222, EC 1.3.3.4). Catalysed by protoporphyrinogen/coproporphyrinogen III oxidase: ppox (117946637).
8. Protoporphyrin <=> Heme. Protoporphyrin + Fe2+ <=> Heme + 2 H+ (R00310, EC 4.98.1.1). Catalysed by protoporphyrin/coproporphyrin ferrochelatase: fech (117959025).

[C5 isoprenoid biosynthesis, mevalonate pathway (module M00095, complete in this genome)]
1. Acetyl-CoA <=> Acetoacetyl-CoA. 2 Acetyl-CoA <=> CoA + Acetoacetyl-CoA (R00238, EC 2.3.1.16, 2.3.1.9). Catalysed by acetyl-CoA C-acetyltransferase: acat1 (117955248), acat2 (117961086); acetyl-CoA acyltransferase 2: acaa2 (117945493); acetyl-CoA acyltransferase: hadhb (117961547).
2. Acetoacetyl-CoA + Acetyl-CoA <=> (S)-3-Hydroxy-3-methylglutaryl-CoA. (S)-3-Hydroxy-3-methylglutaryl-CoA + CoA <=> Acetyl-CoA + H2O + Acetoacetyl-CoA (R01978, EC 2.3.3.10). Catalysed by hydroxymethylglutaryl-CoA synthase: hmgcs1 (117959290).
3. (S)-3-Hydroxy-3-methylglutaryl-CoA <=> (R)-Mevalonate. (R)-Mevalonate + CoA + 2 NADP+ <=> (S)-3-Hydroxy-3-methylglutaryl-CoA + 2 NADPH + 2 H+ (R02082, EC 1.1.1.34). Catalysed by hydroxymethylglutaryl-CoA reductase (NADPH): 117945081, 117959134.
4. (R)-Mevalonate <=> (R)-5-Phosphomevalonate. ATP + (R)-Mevalonate <=> ADP + (R)-5-Phosphomevalonate (R02245, EC 2.7.1.36). Catalysed by mevalonate kinase: mvk (117944194).
5. (R)-5-Phosphomevalonate <=> (R)-5-Diphosphomevalonate. ATP + (R)-5-Phosphomevalonate <=> ADP + (R)-5-Diphosphomevalonate (R03245, EC 2.7.4.2). Catalysed by phosphomevalonate kinase: pmvk (117940584).
6. (R)-5-Diphosphomevalonate <=> Isopentenyl diphosphate. ATP + (R)-5-Diphosphomevalonate <=> ADP + Orthophosphate + Isopentenyl diphosphate + CO2 (R01121, EC 4.1.1.33). Catalysed by diphosphomevalonate decarboxylase: mvda (117942969).
7. Isopentenyl diphosphate <=> Dimethylallyl diphosphate (R01123, EC 5.3.3.2). Catalysed by isopentenyl-diphosphate Delta-isomerase: idi1 (117937808).

[Ergocalciferol biosynthesis, FPP => ergosterol/ergocalciferol (module M00102, partly present)]
1. trans,trans-Farnesyl diphosphate <=> Presqualene diphosphate. 2 trans,trans-Farnesyl diphosphate <=> Diphosphate + Presqualene diphosphate (R00702, EC 2.5.1.21). Catalysed by farnesyl-diphosphate farnesyltransferase: fdft1 (117961241).
2. Presqualene diphosphate <=> Squalene. Presqualene diphosphate + NADPH + H+ <=> Diphosphate + Squalene + NADP+ (R02872, EC 2.5.1.21). Catalysed by farnesyl-diphosphate farnesyltransferase: fdft1.
3. Squalene <=> (S)-2,3-Epoxysqualene. Squalene + Oxygen + [Reduced NADPH---hemoprotein reductase] <=> (S)-2,3-Epoxysqualene + [Oxidized NADPH---hemoprotein reductase] + H2O (R02874, EC 1.14.14.17). Catalysed by squalene monooxygenase: sqlea (117946150).
4. (S)-2,3-Epoxysqualene <=> Lanosterol (R03199, EC 5.4.99.7). Catalysed by lanosterol synthase: lss (117952976).
5. Lanosterol <=> 4,4-Dimethyl-5alpha-cholesta-8,14,24-trien-3beta-ol. Lanosterol + 3 [Reduced NADPH---hemoprotein reductase] + 3 Oxygen <=> 4,4-Dimethyl-5alpha-cholesta-8,14,24-trien-3beta-ol + Formate + 3 [Oxidized NADPH---hemoprotein reductase] + 4 H2O (R05640, EC 1.14.14.154). Catalysed by sterol 14alpha-demethylase: cyp51a1 (117957116).
6. 4,4-Dimethyl-5alpha-cholesta-8,14,24-trien-3beta-ol <=> 14-Demethyllanosterol. 14-Demethyllanosterol + NADP+ <=> 4,4-Dimethyl-5alpha-cholesta-8,14,24-trien-3beta-ol + NADPH + H+ (R05639, EC 1.3.1.70). Catalysed by Delta14-sterol reductase: tm7sf2 (117955074); Delta14-sterol reductase (lamin-B receptor): lbr (117961645).
7. 14-Demethyllanosterol <=> 4alpha-Methylzymosterol-4-carboxylate. 14-Demethyllanosterol + 6 Ferrocytochrome b5 + 3 Oxygen + 6 H+ <=> 4alpha-Methylzymosterol-4-carboxylate + 6 Ferricytochrome b5 + 4 H2O (R07509, EC 1.14.18.9). Catalysed by methylsterol monooxygenase: msmo1 (117960645).
8. 4alpha-Methylzymosterol-4-carboxylate <=> 3-Keto-4-methylzymosterol. 4alpha-Methylzymosterol-4-carboxylate + NADP+ <=> 3-Keto-4-methylzymosterol + NADPH + H+ + CO2 (R07494, EC 1.1.1.170). Catalysed by sterol-4alpha-carboxylate 3-dehydrogenase (decarboxylating): nsdhl (117951569).
9. 3-Keto-4-methylzymosterol <=> 4alpha-Methylzymosterol. 3-Keto-4-methylzymosterol + NADPH + H+ <=> 4alpha-Methylzymosterol + NADP+ (R07495, EC 1.1.1.270). Catalysed by 17beta-estradiol 17-dehydrogenase / 3beta-hydroxysteroid 3-dehydrogenase: hsd17b7 (117950534), 117954002.
10. 4alpha-Methylzymosterol <=> 4alpha-Carboxy-5alpha-cholesta-8,24-dien-3beta-ol. 4alpha-Methylzymosterol + 6 Ferrocytochrome b5 + 3 Oxygen + 6 H+ <=> 4alpha-Carboxy-5alpha-cholesta-8,24-dien-3beta-ol + 6 Ferricytochrome b5 + 4 H2O (R12403, EC 1.14.18.9). Catalysed by methylsterol monooxygenase: msmo1.
11. 4alpha-Carboxy-5alpha-cholesta-8,24-dien-3beta-ol <=> Zymosterone. 4alpha-Carboxy-5alpha-cholesta-8,24-dien-3beta-ol + NADP+ <=> Zymosterone + NADPH + H+ + CO2 (R12404, EC 1.1.1.170). Catalysed by sterol-4alpha-carboxylate 3-dehydrogenase (decarboxylating): nsdhl.
12. Zymosterone <=> Zymosterol. Zymosterone + NADPH + H+ <=> Zymosterol + NADP+ (R12405, EC 1.1.1.270). Catalysed by 17beta-estradiol 17-dehydrogenase / 3beta-hydroxysteroid 3-dehydrogenase: hsd17b7, 117954002.
13. Zymosterol <=> Fecosterol. Reaction R04427. No gene is listed for this step.
14. Fecosterol => Episterol. Reaction R07497. No gene is listed for this step.
15. Episterol <=> 5-Dehydroepisterol. Episterol + 2 Ferrocytochrome b5 + Oxygen + 2 H+ <=> 5-Dehydroepisterol + 2 Ferricytochrome b5 + 2 H2O (R07491, EC 1.14.19.20). Catalysed by Delta7-sterol 5-desaturase: 117948451, 117955360.
16. 5-Dehydroepisterol <=> Ergosta-5,7,22,24(28)-tetraen-3beta-ol. Reaction R07506. No gene is listed for this step.
17. Ergosta-5,7,22,24(28)-tetraen-3beta-ol <=> Ergosterol. Reaction R05641. No gene is listed for this step.
18. Ergosterol => Vitamin D2. Ergosterol + hn <=> Vitamin D2 (R03677). Non-enzymatic.

[Photorespiration (module M00532, partly present)]
1. D-Ribulose 1,5-bisphosphate <=> 2-Phosphoglycolate + 3-Phospho-D-glycerate. Reaction R03140. No gene is listed for this step.
2. 2-Phosphoglycolate <=> Glycolate. 2-Phosphoglycolate + H2O <=> Glycolate + Orthophosphate (R01334, EC 3.1.3.18). Catalysed by phosphoglycolate phosphatase: pgp (117936919).
3. Glycolate + Oxygen <=> Glyoxylate + Hydrogen peroxide (R00475, EC 1.1.3.15). Catalysed by (S)-2-hydroxy-acid oxidase: hao2 (117953168), 117958219.
4. Hydrogen peroxide <=> Oxygen. 2 Hydrogen peroxide <=> Oxygen + 2 H2O (R00009, EC 1.11.1.6). Catalysed by catalase: cat (117949139).
5. From the product of step 3: Glyoxylate + L-Glutamate <=> 2-Oxoglutarate + Glycine. Glycine + 2-Oxoglutarate <=> Glyoxylate + L-Glutamate (R00372, EC 2.6.1.44). Catalysed by alanine-glyoxylate transaminase / (R)-3-amino-2-methylpropionate-pyruvate transaminase: agxt2 (117959251); alanine-glyoxylate transaminase / serine-glyoxylate transaminase / serine-pyruvate transaminase: agxta (117950274), agxtb (117953845).
- Alternative to step 5: Glyoxylate => Glycine. L-Alanine + Glyoxylate <=> Pyruvate + Glycine (R00369, EC 2.6.1.44). Catalysed by alanine-glyoxylate transaminase / (R)-3-amino-2-methylpropionate-pyruvate transaminase: agxt2; alanine-glyoxylate transaminase / serine-glyoxylate transaminase / serine-pyruvate transaminase: agxta, agxtb.
6. Glycine <=> L-Serine. 5,10-Methylenetetrahydrofolate + Glycine + H2O <=> Tetrahydrofolate + L-Serine (R00945, EC 2.1.2.1). Catalysed by glycine hydroxymethyltransferase: shmt2 (117943396), shmt1 (117958049).
7. L-Serine + Glyoxylate <=> Hydroxypyruvate + Glycine (R00588, EC 2.6.1.45). Catalysed by alanine-glyoxylate transaminase / serine-glyoxylate transaminase / serine-pyruvate transaminase: agxta, agxtb.
8. Hydroxypyruvate <=> D-Glycerate. D-Glycerate + NAD+ <=> Hydroxypyruvate + NADH + H+ (R01388, EC 1.1.1.81). Catalysed by glyoxylate/hydroxypyruvate reductase: grhprb (117936114), grhpra (117951855). Alternatively: D-Glycerate + NADP+ <=> Hydroxypyruvate + NADPH + H+ (R01392, EC 1.1.1.79, 1.1.1.81). Catalysed by glyoxylate/hydroxypyruvate reductase: grhprb, grhpra.
9. D-Glycerate <=> 3-Phospho-D-glycerate. Reaction R01514. No gene is listed for this step.
10. From the product of step 7: Glycine <=> Ammonia. Glycine + Tetrahydrofolate + NAD+ <=> 5,10-Methylenetetrahydrofolate + Ammonia + CO2 + NADH + H+ (R01221, EC 1.4.1.27). Catalysed by glycine cleavage system P protein (glycine dehydrogenase): gldc (117944333); dihydrolipoyl dehydrogenase: 117948986; glycine cleavage system T protein (aminomethyltransferase): amt (117947733); glycine cleavage system H protein: gcshb (117948645), 117949359.

[Ornithine-ammonia cycle (module M00978, partly present)]
1. Ammonia <=> L-Glutamine. ATP + L-Glutamate + Ammonia <=> ADP + Orthophosphate + L-Glutamine (R00253, EC 6.3.1.2). Catalysed by glutamine synthetase: glulb (117950900), glula (117954228), 117959111.
2. L-Glutamine <=> Carbamoyl phosphate. 2 ATP + L-Glutamine + HCO3- + H2O <=> 2 ADP + Orthophosphate + L-Glutamate + Carbamoyl phosphate (R00575, EC 6.3.5.5). Catalysed by carbamoyl-phosphate synthase / aspartate carbamoyltransferase / dihydroorotase: cad (117961481).
3. Carbamoyl phosphate <=> L-Citrulline. Carbamoyl phosphate + L-Ornithine <=> Orthophosphate + L-Citrulline (R01398, EC 2.1.3.3). Catalysed by ornithine carbamoyltransferase: otc (117953375).
4. L-Citrulline <=> N-(L-Arginino)succinate. ATP + L-Citrulline + L-Aspartate <=> AMP + Diphosphate + N-(L-Arginino)succinate (R01954, EC 6.3.4.5). Catalysed by argininosuccinate synthase: ass1 (117958917).
5. N-(L-Arginino)succinate <=> L-Arginine. N-(L-Arginino)succinate <=> Fumarate + L-Arginine (R01086, EC 4.3.2.1). Catalysed by argininosuccinate lyase: asl (117955383).
6. L-Arginine <=> CO2 + Ammonia. Reaction R13308. No gene is listed for this step.

[Glyoxylate cycle (module M00012, partly present)]
1. Acetyl-CoA + Oxaloacetate <=> Citrate. Citrate + CoA <=> Acetyl-CoA + H2O + Oxaloacetate (R00351, EC 2.3.3.1). Catalysed by citrate synthase: cs (117947934).
2. Citrate <=> cis-Aconitate. Citrate <=> cis-Aconitate + H2O (R01325, EC 4.2.1.3). Catalysed by aconitate hydratase: aco1 (117934610), aco2 (117936563), 117957461.
3. cis-Aconitate <=> Isocitrate. Isocitrate <=> cis-Aconitate + H2O (R01900, EC 4.2.1.3). Catalysed by aconitate hydratase: aco1, aco2, 117957461.
4. Isocitrate <=> Glyoxylate. Reaction R00479. No gene is listed for this step.
5. Acetyl-CoA + Glyoxylate => (S)-Malate. Reaction R00472 or R00473 then R10612. No gene is listed for this step.
6. (S)-Malate <=> Oxaloacetate. (S)-Malate + NAD+ <=> Oxaloacetate + NADH + H+ (R00342, EC 1.1.1.37). Catalysed by malate dehydrogenase: 117952219, mdh1ab (117960206); malate dehydrogenase: mdh2 (117946795).

[C10-C20 isoprenoid biosynthesis, bacteria (module M00364, partly present)]
1. Dimethylallyl diphosphate + Isopentenyl diphosphate <=> Geranyl diphosphate. Dimethylallyl diphosphate + Isopentenyl diphosphate <=> Diphosphate + Geranyl diphosphate (R01658, EC 2.5.1.1). Catalysed by farnesyl diphosphate synthase: fdps (117946731).
2. Geranyl diphosphate + Isopentenyl diphosphate <=> trans,trans-Farnesyl diphosphate. Geranyl diphosphate + Isopentenyl diphosphate <=> Diphosphate + trans,trans-Farnesyl diphosphate (R02003, EC 2.5.1.10). Catalysed by farnesyl diphosphate synthase: fdps.
3. trans,trans-Farnesyl diphosphate + Isopentenyl diphosphate <=> Geranylgeranyl diphosphate. Reaction R02061. No gene is listed for this step.

[Further reactions]
- Obtusifoliol <=> 4alpha-Methyl-5alpha-ergosta-8,14,24(28)-trien-3beta-ol. Obtusifoliol + 3 [Reduced NADPH---hemoprotein reductase] + 3 Oxygen <=> 4alpha-Methyl-5alpha-ergosta-8,14,24(28)-trien-3beta-ol + Formate + 3 [Oxidized NADPH---hemoprotein reductase] + 4 H2O (R05731, EC 1.14.14.154). Catalysed by sterol 14alpha-demethylase: cyp51a1.
- 4alpha-Methyl-5alpha-ergosta-8,14,24(28)-trien-3beta-ol <=> 4alpha-Methylfecosterol. 4alpha-Methyl-5alpha-ergosta-8,14,24(28)-trien-3beta-ol + NADPH + H+ <=> 4alpha-Methylfecosterol + NADP+ (R07483, EC 1.3.1.70). Catalysed by Delta14-sterol reductase: tm7sf2.
- 4alpha-Methylfecosterol <=> 24-Methylenelophenol (R07484, EC 5.3.3.5). Catalysed by cholestenol Delta-isomerase: ebp (117947655).
- Delta7-Avenasterol <=> 5-Dehydroavenasterol. Delta7-Avenasterol + 2 Ferrocytochrome b5 + Oxygen + 2 H+ <=> 5-Dehydroavenasterol + 2 Ferricytochrome b5 + 2 H2O (R07486, EC 1.14.19.20). Catalysed by Delta7-sterol 5-desaturase: 117948451, 117955360.
- 5-Dehydroavenasterol <=> Isofucosterol (R07487, EC 1.3.1.21). Catalysed by 7-dehydrocholesterol reductase: dhcr7 (117946960).
- Isofucosterol <=> beta-Sitosterol. Isofucosterol + NADPH + H+ <=> beta-Sitosterol + NADP+ (R07488, EC 1.3.1.-). Catalysed by Delta24-sterol reductase: dhcr24 (117950157).
- 5-Dehydroepisterol <=> 24-Methylenecholesterol (R07492, EC 1.3.1.21). Catalysed by 7-dehydrocholesterol reductase: dhcr7.
- 24-Methylenecholesterol <=> Campesterol. 24-Methylenecholesterol + NADPH + H+ <=> Campesterol + NADP+ (R07493, EC 1.3.1.-). Catalysed by Delta24-sterol reductase: dhcr24.
- OPC8-CoA <=> trans-2-Enoyl-OPC8-CoA. OPC8-CoA + FAD <=> trans-2-Enoyl-OPC8-CoA + FADH2 (R07888, EC 1.3.3.6). Catalysed by acyl-CoA oxidase: acox3 (117934874), 117935220, acox1 (117960901).
- OPC6-CoA <=> trans-2-Enoyl-OPC6-CoA. OPC6-CoA + FAD <=> trans-2-Enoyl-OPC6-CoA + FADH2 (R07892, EC 1.3.3.6). Catalysed by acyl-CoA oxidase: acox3, 117935220, acox1.
- OPC4-CoA <=> trans-2-Enoyl-OPC4-CoA. OPC4-CoA + FAD <=> trans-2-Enoyl-OPC4-CoA + FADH2 (R07896, EC 1.3.3.6). Catalysed by acyl-CoA oxidase: acox3, 117935220, acox1.
- 3-Methyl-2-oxobutanoic acid <=> L-Valine. L-Valine + 2-Oxoglutarate <=> 3-Methyl-2-oxobutanoic acid + L-Glutamate (R01214, EC 2.6.1.42). Catalysed by branched-chain amino acid aminotransferase: bcat1 (117938794), bcat2 (117957584).
- (S)-3-Methyl-2-oxopentanoic acid <=> L-Isoleucine. L-Isoleucine + 2-Oxoglutarate <=> (S)-3-Methyl-2-oxopentanoic acid + L-Glutamate (R02199, EC 2.6.1.42). Catalysed by branched-chain amino acid aminotransferase: bcat1, bcat2.
- L-Glutamate <=> L-Glutamyl-tRNA(Glu). tRNA(Glu) + L-Glutamate + ATP <=> L-Glutamyl-tRNA(Glu) + Diphosphate + AMP (R05578, EC 6.1.1.17). Catalysed by glutamyl-tRNA synthetase: ears2 (117956580); bifunctional glutamyl/prolyl-tRNA synthetase: eprs1 (117945483).
- alpha-D-Sedoheptulopyranose 7-phosphate <=> 2-epi-5-epi-Valiolone. alpha-D-Sedoheptulopyranose 7-phosphate <=> 2-epi-5-epi-Valiolone + Orthophosphate (R10937, EC 4.2.3.152). Catalysed by 2-epi-5-epi-valiolone synthase: eevs (117944092).
- Riboflavin <=> FMN. ATP + Riboflavin <=> ADP + FMN (R00549, EC 2.7.1.26). Catalysed by riboflavin kinase: rfk (117945529).
- FMN <=> FAD. ATP + FMN <=> Diphosphate + FAD (R00161, EC 2.7.7.2). Catalysed by FAD synthetase: flad1 (117946722).
- 4-Hydroxybenzoate + all-trans-Polyprenyl diphosphate <=> 4-Hydroxy-3-polyprenylbenzoate. all-trans-Polyprenyl diphosphate + 4-Hydroxybenzoate <=> 4-Hydroxy-3-polyprenylbenzoate + Diphosphate (R05000, EC 2.5.1.39). Catalysed by 4-hydroxybenzoate polyprenyltransferase: coq2 (117945260).
- 2-Methoxy-6-all-trans-polyprenyl-1,4-benzoquinol <=> 5-Methoxy-2-methyl-3-(all-trans-polyprenyl)benzene-1,4-diol. S-Adenosyl-L-methionine + 2-Methoxy-6-all-trans-polyprenyl-1,4-benzoquinol <=> S-Adenosyl-L-homocysteine + 5-Methoxy-2-methyl-3-(all-trans-polyprenyl)benzene-1,4-diol (R09737, EC 2.1.1.201). Catalysed by 2-methoxy-6-polyprenyl-1,4-benzoquinol methylase: coq5 (117944478).
- 5-Methoxy-2-methyl-3-(all-trans-polyprenyl)benzene-1,4-diol <=> 3-Demethylubiquinol. 5-Methoxy-2-methyl-3-(all-trans-polyprenyl)benzene-1,4-diol + Reduced acceptor + Oxygen <=> 3-Demethylubiquinol + Acceptor + H2O (R12067, EC 1.14.99.60). Catalysed by 3-demethoxyubiquinol 3-hydroxylase: coq7 (117961458).
- D-Fructose 6-phosphate <=> D-Mannose 6-phosphate. D-Mannose 6-phosphate <=> D-Fructose 6-phosphate (R00772, EC 5.3.1.8). Catalysed by mannose-6-phosphate isomerase: mpi (117948904).
- D-Mannose 6-phosphate <=> D-Mannose 1-phosphate (R01818, EC 5.4.2.8). Catalysed by phosphomannomutase: pmm2 (117936973), pmm1 (117957479).
- D-Mannose 1-phosphate <=> GDP-mannose. GTP + D-Mannose 1-phosphate <=> Diphosphate + GDP-mannose (R00885, EC 2.7.7.13). Catalysed by mannose-1-phosphate guanylyltransferase: gmppb (117943384), gmppaa (117952388).
- L-Galactose <=> L-Galactono-1,4-lactone. L-Galactose + NAD+ <=> L-Galactono-1,4-lactone + NADH + H+ (R07675, EC 1.1.1.122). Catalysed by D-threo-aldose 1-dehydrogenase: hsd17b14 (117957599).
- L-Methionine <=> S-Adenosyl-L-methionine. Orthophosphate + Diphosphate + S-Adenosyl-L-methionine <=> ATP + L-Methionine + H2O (R00177, EC 2.5.1.6). Catalysed by S-adenosylmethionine synthetase: 117936528, mat2ab (117944700), mat2b (117955822), mat2al (117959166), mat2aa (117959498), mat1a (117960594).
- L-Tryptophan <=> Tryptamine. L-Tryptophan <=> Tryptamine + CO2 (R00685, EC 4.1.1.105, 4.1.1.28). Catalysed by aromatic-L-amino-acid/L-tryptophan decarboxylase: ddc (117946627), 117955333.
- Amylose <=> Starch (R02110, EC 2.4.1.18). Catalysed by 1,4-alpha-glucan branching enzyme: gbe1b (117942272).
- L-Aspartate <=> beta-Alanine. L-Aspartate <=> beta-Alanine + CO2 (R00489, EC 4.1.1.11, 4.1.1.15). Catalysed by glutamate decarboxylase: gad2 (117937530), 117952616, gad3 (117954609), 117954888; sulfinoalanine decarboxylase / aspartate 1-decarboxylase: csad (117947154).
- dTDP-glucose <=> dTDP-4-oxo-6-deoxy-D-glucose. dTDP-glucose <=> dTDP-4-oxo-6-deoxy-D-glucose + H2O (R06513, EC 4.2.1.46). Catalysed by dTDP-glucose 4,6-dehydratase: 117939619.
- Phenylpyruvate <=> L-Phenylalanine. L-Phenylalanine + 2-Oxoglutarate <=> Phenylpyruvate + L-Glutamate (R00694, EC 2.6.1.1, 2.6.1.5). Catalysed by tyrosine aminotransferase: tat (117948812); aspartate aminotransferase, cytoplasmic: got1l1 (117944248), got1 (117960138), 117962108; aspartate aminotransferase, mitochondrial: 117945496.
- 24-Methylenecholesterol <=> 24-epi-Campesterol. 24-Methylenecholesterol + NADPH + H+ <=> 24-epi-Campesterol + NADP+ (R11096, EC 1.3.1.-). Catalysed by Delta24-sterol reductase: dhcr24.
- trans,trans-Farnesyl diphosphate <=> ditrans,polycis-Polyprenyl diphosphate. trans,trans-Farnesyl diphosphate + n Isopentenyl diphosphate <=> ditrans,polycis-Polyprenyl diphosphate + n Diphosphate (R05556, EC 2.5.1.87). Catalysed by ditrans,polycis-polyprenyl diphosphate synthase: dhdds (117946814); dehydrodolichyl diphosphate syntase complex subunit NUS1: nus1 (117961964).
- trans,trans-Farnesyl diphosphate <=> all-trans-Decaprenyl diphosphate. trans,trans-Farnesyl diphosphate + 7 Isopentenyl diphosphate <=> all-trans-Decaprenyl diphosphate + 7 Diphosphate (R09249, EC 2.5.1.91). Catalysed by decaprenyl-diphosphate synthase subunit 1: pdss1 (117938153); decaprenyl-diphosphate synthase subunit 2: pdss2 (117935328).
- trans,trans-Farnesyl diphosphate <=> S-Farnesyl protein. trans,trans-Farnesyl diphosphate + Protein-cysteine <=> S-Farnesyl protein + Diphosphate (R09844, EC 2.5.1.58). Catalysed by protein farnesyltransferase subunit beta: fntb (117961679); protein farnesyltransferase/geranylgeranyltransferase type-1 subunit alpha: fnta (117952179).
- S-Farnesyl protein <=> Protein C-terminal S-farnesyl-L-cysteine. S-Farnesyl protein + H2O <=> Protein C-terminal S-farnesyl-L-cysteine + Peptide (R09845, EC 3.4.24.84). Catalysed by STE24 endopeptidase: zmpste24 (117936344); intramembrane prenyl-peptidase: rce1a (117934823), 117955029.
- Farnesylcysteine <=> 2-trans,6-trans-Farnesal. Farnesylcysteine + Oxygen + H2O <=> 2-trans,6-trans-Farnesal + L-Cysteine + Hydrogen peroxide (R09562, EC 1.8.3.5, 1.8.3.6). Catalysed by prenylcysteine oxidase / farnesylcysteine lyase: 117955713, pcyox1 (117959305).
- Lanosterol <=> 4,4-Dimethyl-5alpha-cholesta-8,14,24-trien-3beta-ol. Lanosterol + 6 Reduced ferredoxin + 6 H+ + 3 Oxygen <=> 4,4-Dimethyl-5alpha-cholesta-8,14,24-trien-3beta-ol + Formate + 6 Oxidized ferredoxin + 4 H2O (R12323, EC 1.14.15.36). Catalysed by sterol 14alpha-demethylase: cyp51a1.
- Zymosterol <=> 5alpha-Cholest-8-en-3beta-ol. Zymosterol + NADPH + H+ <=> 5alpha-Cholest-8-en-3beta-ol + NADP+ (R07498, EC 1.3.1.72). Catalysed by Delta24-sterol reductase: dhcr24.
- Acyl-carrier protein + Malonyl-CoA <=> Malonyl-[acyl-carrier protein]. Malonyl-CoA + Acyl-carrier protein <=> CoA + Malonyl-[acyl-carrier protein] (R01626, EC 2.3.1.39). Catalysed by [acyl-carrier-protein] S-malonyltransferase: mcat (117938936).
- Acetyl-CoA + Oxaloacetate <=> Citrate. ATP + Citrate + CoA <=> ADP + Orthophosphate + Acetyl-CoA + Oxaloacetate (R00352, EC 2.3.3.8). Catalysed by ATP citrate (pro-S)-lyase: aclyb (117937471), aclya (117958405).
- Acetyl-CoA <=> Malonyl-CoA. ATP + Acetyl-CoA + HCO3- <=> ADP + Orthophosphate + Malonyl-CoA (R00742, EC 6.4.1.2). Catalysed by acetyl-CoA carboxylase / biotin carboxylase 2: acacb (117944549); acetyl-CoA carboxylase / biotin carboxylase 1: acaca (117955255).
- Acetaldehyde <=> Acetate. Acetaldehyde + NAD+ + H2O <=> Acetate + NADH + H+ (R00710, EC 1.2.1.3). Catalysed by aldehyde dehydrogenase (NAD+): 117942112, 117946635, aldh3a2b (117955116), aldh16a1 (117957696); aldehyde dehydrogenase family 9 member A1: 117953527, aldh9a1b (117953994); aldehyde dehydrogenase family 7 member A1: aldh7a1 (117950645).
- Acetate <=> Acetyl-CoA. ATP + Acetate + CoA <=> AMP + Diphosphate + Acetyl-CoA (R00235, EC 6.2.1.1). Catalysed by acetyl-CoA synthetase: 117948299, acss2l (117954855), acss1 (117961119).
- Propanoyl-CoA + Acetyl-CoA <=> 2-Methylacetoacetyl-CoA. Propanoyl-CoA + Acetyl-CoA <=> CoA + 2-Methylacetoacetyl-CoA (R00927, EC 2.3.1.16). Catalysed by acetyl-CoA acyltransferase 2: acaa2; acetyl-CoA acyltransferase: hadhb.
- cis-beta-D-Glucosyl-2-hydroxycinnamate <=> cis-2-Hydroxycinnamate. cis-beta-D-Glucosyl-2-hydroxycinnamate + H2O <=> cis-2-Hydroxycinnamate + D-Glucose (R04998, EC 3.2.1.21). Catalysed by beta-glucosidase: gba3 (117934719).
- Acetaldehyde <=> Acetate. Acetaldehyde + NADP+ + H2O <=> Acetate + NADPH + H+ (R00711, EC 1.2.1.5). Catalysed by aldehyde dehydrogenase (NAD(P)+): aldh3b4 (117944193), aldh3b1 (117957645).
- Very-long-chain acyl-CoA + Malonyl-CoA <=> Very-long-chain 3-oxoacyl-CoA. Very-long-chain acyl-CoA + Malonyl-CoA <=> Very-long-chain 3-oxoacyl-CoA + CO2 + CoA (R10825, EC 2.3.1.199). Catalysed by elongation of very long chain fatty acids protein 6: 117937093, 117940374, elovl6 (117951709); elongation of very long chain fatty acids protein 5: elovl5 (117960246); elongation of very long chain fatty acids protein 1: elovl1b (117950387), elovl1a (117953848); elongation of very long chain fatty acids protein 4: elovl4a (117946521), 117950222, 117950223, elovl4b (117961160); elongation of very long chain fatty acids protein 7: elovl7a (117945172).
- Malonyl-CoA <=> Dodecanoyl-[acyl-carrier protein]. Malonyl-CoA + Acetyl-CoA <=> Dodecanoyl-[acyl-carrier protein] (R11671). Catalysed by [acyl-carrier-protein] S-malonyltransferase: mcat.
- 4-Hydroxybenzoate + all-trans-Nonaprenyl diphosphate <=> 3-Nonaprenyl-4-hydroxybenzoate. all-trans-Nonaprenyl diphosphate + 4-Hydroxybenzoate <=> Diphosphate + 3-Nonaprenyl-4-hydroxybenzoate (R07273, EC 2.5.1.39). Catalysed by 4-hydroxybenzoate polyprenyltransferase: coq2.
- (9Z,12Z,15Z)-Octadecatrienoic acid <=> Stearidonic acid. (9Z,12Z,15Z)-Octadecatrienoic acid + Reduced acceptor + Oxygen <=> Stearidonic acid + Acceptor + 2 H2O (R07861, EC 1.14.19.-). Catalysed by acyl-CoA 6-desaturase (Delta-6 desaturase): 117949003.
- L-Aspartate <=> Oxaloacetate. L-Aspartate + 2-Oxoglutarate <=> Oxaloacetate + L-Glutamate (R00355, EC 2.6.1.1). Catalysed by aspartate aminotransferase, cytoplasmic: got1l1, got1, 117962108; aspartate aminotransferase, mitochondrial: 117945496.
- Pyruvate <=> Phosphoenolpyruvate. ATP + Pyruvate <=> ADP + Phosphoenolpyruvate (R00200, EC 2.7.1.40). Catalysed by pyruvate kinase: pkma (117942875), pklr (117946718), pkmb (117949642).
- Pyruvate <=> Acetyl-CoA. Pyruvate + CoA + NAD+ <=> Acetyl-CoA + CO2 + NADH + H+ (R00209, EC 1.2.1.104). Catalysed by pyruvate dehydrogenase E1 component subunit alpha: 117937632, pdha1a (117955733); pyruvate dehydrogenase E1 component subunit beta: pdhb (117943074); dihydrolipoyl dehydrogenase: 117948986; pyruvate dehydrogenase E2 component (dihydrolipoyllysine-residue acetyltransferase): dlat (117956115).
- Oxaloacetate <=> Phosphoenolpyruvate. GTP + Oxaloacetate <=> GDP + Phosphoenolpyruvate + CO2 (R00431, EC 4.1.1.32). Catalysed by phosphoenolpyruvate carboxykinase (GTP): pck2 (117937980), pck1 (117943644).
